# ABC transporters - Escherichia coli O17:K52:H18 UMN026 (ExPEC)
KEGG pathway eum02010
Organism: Escherichia coli O17:K52:H18 UMN026 (ExPEC) (Prokaryotes > Bacteria > Enterobacteria > Escherichia)
The steps and any description are KEGG's general ones. This genome's genes are matched to them by orthology.
Class: Environmental Information Processing > Membrane transport

[Interactions and regulation (reference wiring, genes placed by orthology)]
Sulfate/Thiosulfate is linked to the complex of cysA + cysW + cysU + cysP (relation type not given).
Orthophosphate is linked to the complex of pstB + pstA + pstC + pstS (relation type not given).
L-Lysine/L-Arginine/L-Ornithine is linked to the complex of argT + hisQ + hisM + hisP (relation type not given).
L-Glutamine is linked to the complex of glnQ + glnP + glnH (relation type not given).
Orthophosphoric monoester is linked to the complex of phnC + phnE + phnD (relation type not given).
L-Histidine is linked to the complex of hisP + hisQ + hisM + hisJ (relation type not given).
Capsular polysaccharide is linked to the complex of kpsM + kpsT + kpsE (relation type not given).
Taurine is linked to the complex of tauB + tauC + tauA (relation type not given).
Alkanesulfonate is linked to the complex of ssuB + ssuC + ssuA (relation type not given).
L-Arginine is linked to the complex of artP + artQ + artM + artI + artJ (relation type not given).
L-Glutamate/L-Aspartate is linked to the complex of gltL + gltJ + gltK + gltI (relation type not given).
Spermidine/Putrescine is linked to the complex of potA + potB + potC + potD (relation type not given).
Thiamine is linked to the complex of thiQ + thiP + tbpA (relation type not given).
Molybdate is linked to the complex of modF + modC + modB + modA (relation type not given).
L-Cystine is linked to the complex of yecC + yecS + fliY (relation type not given).
L-Amino acid is linked to the complex of aapP + aapM + aapQ + aapJ (relation type not given).
Lipoprotein is linked to the complex of lolD + lolC/lolE (relation type not given).
Putrescine is linked to the complex of potI + potG + potF + potH (relation type not given).
Lipopolysaccharide is linked to the complex of lptB + yjgQ + conserved hypothetical protein/yjgP (relation type not given).
Heme is linked to the complex of ccmA + ccmB + ccmC (relation type not given).
Maltose/Maltodextrin is linked to the complex of malK + malG + malF + malE (relation type not given).
Betaine/Choline/L-Proline is linked to the complex of proV + proW + proX (relation type not given).
Betaine/Choline/L-Proline is linked to the complex of yehX + yehW/yehY + yehZ (relation type not given).
Galactose oligosaccharide/Cyclomaltodextrin/Maltodextrin is linked to malK (relation type not given).
L-Valine/L-Leucine/L-Isoleucine is linked to the complex of livF + livG + livM + livH + livK/livJ (relation type not given).
Mannitol/D-Sorbitol is linked to malK (relation type not given).
D-Methionine is linked to the complex of metN + metI + metQ/nlpA (relation type not given).
Oligopeptide is linked to the complex of oppF + oppD + oppC + oppB + oppA/mppA (relation type not given).
Dipeptide/Heme/5-Aminolevulinate is linked to the complex of dppF + dppD + dppC + dppB + dppA (relation type not given).
alpha,alpha-Trehalose/Maltose is linked to malK (relation type not given).
Glutathione is linked to the complex of yliA + yliD + yliC + yliB (relation type not given).
Nickel(2+) is linked to the complex of nikE + nikD + nikC + nikB + nikA (relation type not given).
Fe(III)dicitrate is linked to the complex of fecB + fecC + fecE + fecD (relation type not given).
Phospholipid is linked to the complex of yrbF + yrbE + yrbC + yrbD + yrbB (relation type not given).
Vitamin B12 is linked to the complex of btuD + btuC + btuF (relation type not given).
Coelichelin/Fe-enterobactin is linked to the complex of fepB + fepD + fepC + fepG (relation type not given).
Fe(III)hydroxamate is linked to the complex of fhuD + fhuB + fhuC (relation type not given).
Zinc cation is linked to the complex of znuC + znuB + znuA (relation type not given).
Fe2+/Manganese is linked to the complex of sitB + sitD + sitC + sitA (relation type not given).
L-Arabinose is linked to the complex of araG + araH + araF (relation type not given).
Methyl beta-D-galactoside is linked to the complex of mglA + mglC + mglB (relation type not given).
D-Xylose is linked to the complex of xylG + xylH + xylF (relation type not given).
AI-2/D-Ribose/D-Xylose is linked to the complex of rbsA + rbsC + rbsB (relation type not given).
D-Galactofuranose is linked to the complex of ytfQ + ytfR + ytfT/yjfF (relation type not given).
AI-2 is linked to the complex of ego + lsrD + lsrC + lsrB (relation type not given).
Biotin is linked to the complex of ECUMN_3275 [ecfT] + ECUMN_3276 [ecfA1] + ECUMN_3277 [ecfA2] (relation type not given).
sn-Glycerol 3-phosphate is linked to the complex of ugpC + ugpE + ugpA + ugpB (relation type not given).

[Genes]
cysP (ECUMN_2746): thiosulfate transporter subunit; periplasmic-binding component of ABC superfamily [K02048]
sbp (ECUMN_4445): sulfate transporter subunit; periplasmic-binding component of ABC superfamily [K23163]
cysU (ECUMN_2745): sulfate/thiosulfate transporter subunit; membrane component of ABC superfamily [K02046]
cysW (ECUMN_2744): sulfate/thiosulfate transporter subunit; membrane component of ABC superfamily [K02047]
cysA (ECUMN_2743): sulfate/thiosulfate transporter subunit; ATP-binding component of ABC superfamily [K02045; EC 7.3.2.3]
tauA (ECUMN_0405): taurine transporter subunit; periplasmic-binding component of ABC superfamily [K15551]
tauC (ECUMN_0407): taurine transporter subunit; membrane component of ABC superfamily [K15552]
tauB (ECUMN_0406): taurine transporter subunit; ATP-binding component of ABC superfamily [K10831; EC 7.6.2.7]
ssuA (ECUMN_1132): alkanesulfonate transporter subunit; periplasmic-binding component of ABC superfamily [K15553]
ssuC (ECUMN_1130): alkanesulfonate transporter subunit; membrane component of ABC superfamily [K15554]
ssuB (ECUMN_1129): alkanesulfonate transporter subunit; ATP-binding component of ABC superfamily [K15555; EC 7.6.2.14]
modA (ECUMN_0848): molybdate transporter subunit; periplasmic-binding component of ABC superfamily [K02020]
modB (ECUMN_0849): molybdate transporter subunit; membrane component of ABC superfamily [K02018]
modC (ECUMN_0850): molybdate transporter subunit; ATP-binding component of ABC superfamily [K02017; EC 7.3.2.5]
modF (ECUMN_0844): fused molybdate transporter subunits of ABC superfamily: ATP-binding components [K05776]
tbpA (ECUMN_0069): thiamin transporter subunit; periplasmic-binding component of ABC superfamily [K02064]
thiP (ECUMN_0068): fused thiamin transporter subunits of ABC superfamily: membrane components [K02063]
thiQ (ECUMN_0067): thiamin transporter subunit; ATP-binding component of ABC superfamily [K02062; EC 7.6.2.15]
potD (ECUMN_1301): polyamine transporter subunit; periplasmic-binding component of ABC superfamily [K11069]
potC (ECUMN_1302): polyamine transporter subunit; membrane component of ABC superfamily [K11070]
potB (ECUMN_1368): polyamine transporter subunit; membrane component of ABC superfamily [K11071]
potA (ECUMN_1369): polyamine transporter subunit; ATP-binding component of ABC superfamily [K11072; EC 7.6.2.11]
potF (ECUMN_1044): putrescine transporter subunit: periplasmic-binding component of ABC superfamily [K11073]
potI (ECUMN_1047): putrescine transporter subunit: membrane component of ABC superfamily [K11074]
potH (ECUMN_1046): putrescine transporter subunit: membrane component of ABC superfamily [K11075]
potG (ECUMN_1045): putrescine transporter subunit: ATP-binding component of ABC superfamily [K11076; EC 7.6.2.16]
proX (ECUMN_3005): glycine betaine transporter subunit; periplasmic-binding component of ABC superfamily [K02002]
proW (ECUMN_3004): glycine betaine transporter subunit; membrane component of ABC superfamily [K02001]
proV (ECUMN_3003): glycine betaine transporter subunit; ATP-binding compoent of ABC superfamily [K02000; EC 7.6.2.9]
yehZ (ECUMN_2465): putative transporter subunit: periplasmic-binding component of ABC superfamily [K05845]
yehW (ECUMN_2462): putative transporter subunit: permease component of ABC superfamily transporter [K05846]
yehY (ECUMN_2464): putative transporter subunit: permease component of ABC superfamily [K05846]
yehX (ECUMN_2463): putative transporter subunit: ATP-binding component of ABC superfamily transporter [K05847; EC 7.6.2.9]
malE (ECUMN_4568): maltose transporter subunit; periplasmic-binding component of ABC superfamily [K10108]
malF (ECUMN_4567): maltose transporter subunit; membrane component of ABC superfamily [K10109]
malG (ECUMN_4566): maltose transporter subunit; membrane component of ABC superfamily [K10110]
malK (ECUMN_4569): fused maltose transport subunit, ATP-binding component of ABC superfamily; regulatory protein [K10111; EC 7.5.2.-]
yphF (ECUMN_2868): putative sugar transporter subunit: periplasmic-binding component of ABC superfamily [K23545]
yphD (ECUMN_2866): putative sugar transporter subunit: membrane component of ABC superfamily [K23546]
yphE (ECUMN_2867): fused putative sugar transporter subunits of ABC superfamily: ATP-binding components [K23547]
yrbC (ECUMN_3672): toluene transporter subunit: membrane component of ABC superfamily [K07323]
yrbD (ECUMN_3673): toluene transporter subunit: membrane component of ABC superfamily [K02067]
yrbE (ECUMN_3674): toluene transporter subunit: membrane component of ABC superfamily [K02066]
yrbB (ECUMN_3671): conserved hypothetical protein [K07122]
yrbF (ECUMN_3675): toluene transporter subunit: ATP-binding component of ABC superfamily [K02065]
rbsB (ECUMN_4281): D-ribose transporter subunit; periplasmic-binding compoent of ABC superfamily [K10439]
rbsC (ECUMN_4280): D-ribose transporter subunit; membrane component of ABC superfamily [K10440]
rbsA (ECUMN_4279): fused D-ribose transporter subunits of ABC superfamily: ATP-binding components [K10441; EC 7.5.2.7]
rbsD (ECUMN_4278): putative cytoplasmic sugar-binding protein [K06726; EC 5.4.99.62]
araF (ECUMN_2195): L-arabinose transporter subunit; periplasmic-binding component of ABC superfamily [K10537]
araH (ECUMN_2193): fused L-arabinose transporter subunits of ABC superfamily: membrane components [K10538]
araG (ECUMN_2194): fused L-arabinose transporter subunits of ABC superfamily: ATP-binding components [K10539; EC 7.5.2.12]
ytfQ (ECUMN_4761): putative sugar transporter subunit: periplasmic-binding component of ABC superfamily [K23508]
ytfT (ECUMN_4763): putative sugar transporter subunit: membrane component of ABC superfamily [K23509]
yjfF (ECUMN_4764): putative sugar transporter subunit: membrane component of ABC superfamily [K23509]
ytfR (ECUMN_4762): putative sugar transporter subunit: ATP-binding component of ABC superfamily [K10820; EC 7.5.2.9]
mglB (ECUMN_2483): methyl-galactoside transporter subunit; periplasmic-binding component of ABC superfamily [K10540]
mglC (ECUMN_2481): methyl-galactoside transporter subunit; membrane component of ABC superfamily [K10541]
mglA (ECUMN_2482): fused methyl-galactoside transporter subunits of ABC superfamily: ATP-binding components [K10542; EC 7.5.2.11]
xylF (ECUMN_4077): D-xylose transporter subunit; periplasmic-binding component of ABC superfamily [K10543]
xylH (ECUMN_4079): D-xylose transporter subunit; membrane component of ABC superfamily [K10544]
xylG (ECUMN_4078): fused D-xylose transporter subunits of ABC superfamily: ATP-binding components [K10545; EC 7.5.2.10]
ugpB (ECUMN_3915): glycerol-3-phosphate transporter subunit; periplasmic-binding component of ABC superfamily [K05813]
ugpA (ECUMN_3914): glycerol-3-phosphate transporter subunit; membrane component of ABC superfamily [K05814]
ugpE (ECUMN_3913): glycerol-3-phosphate transporter subunit; membrane component of ABC superfamily [K05815]
ugpC (ECUMN_3912): glycerol-3-phosphate transporter subunit; ATP-binding component of ABC superfamily [K05816; EC 7.6.2.10]
pstS (ECUMN_4254): phosphate transporter subunit; periplasmic-binding component of ABC superfamily [K02040]
pstC (ECUMN_4253): phosphate transporter subunit; membrane component of ABC superfamily [K02037]
pstA (ECUMN_4252): phosphate transporter subunit; membrane component of ABC superfamily [K02038]
pstB (ECUMN_4251): phosphate transporter subunit; ATP-binding component of ABC superfamily [K02036; EC 7.3.2.1]
phnD (ECUMN_4636): phosphonate/organophosphate ester transporter subunit; periplasmic binding component of ABC superfamily [K02044]
phnE (ECUMN_4635): phosphonates transport system, permease protein [K02042]
phnC (ECUMN_4637): phosphonate/organophosphate ester transporter subunit; ATP-binding component of ABC superfamily [K02041; EC 7.3.2.2]
argT (ECUMN_2650): lysine/arginine/ornithine transporter subunit; periplasmic-binding component of ABC superfamily [K10013]
hisM (ECUMN_2647): histidine/lysine/arginine/ornithine transporter subunit; membrane component of ABC superfamily [K10015]
hisQ (ECUMN_2648): histidine/lysine/arginine/ornithine transporter subunit; membrane component of ABC superfamily [K10016]
hisP (ECUMN_2646): histidine/lysine/arginine/ornithine transporter subunit; ATP-binding component of ABC superfamily [K10017; EC 7.4.2.1]
hisJ (ECUMN_2649): histidine/lysine/arginine/ornithine transporter subunit; periplasmic-binding component of ABC superfamily [K10014]
glnH (ECUMN_0955): glutamine transporter subunit; periplasmic binding component of ABC superfamily [K10036]
glnP (ECUMN_0954): glutamine transporter subunit; membrane component of ABC superfamily [K10037]
glnQ (ECUMN_0953): glutamine transporter subunit; ATP-binding component of ABC superfamily [K10038; EC 7.4.2.1]
artJ (ECUMN_1053): arginine transporter subunit; periplasmic-binding component of ABC superfamily [K09996]
artI (ECUMN_1056): arginine transporter subunit; periplasmic-binding component of ABC superfamily [K09997]
artM (ECUMN_1054): arginine transporter subunit; membrane component of ABC superfamily [K09998]
artQ (ECUMN_1055): arginine transporter subunit; membrane component of ABC superfamily [K09999]
artP (ECUMN_1057): arginine transporter subunit; ATP-binding component of ABC superfamily [K10000; EC 7.4.2.1]
gltI (ECUMN_0749): glutamate and aspartate transporter subunit; periplasmic-binding component of ABC superfamily [K10001]
gltK (ECUMN_0747): glutamate and aspartate transporter subunit; membrane component of ABC superfamily [K10002]
gltJ (ECUMN_0748): glutamate and aspartate transporter subunit; membrane component of ABC superfamily [K10003]
gltL (ECUMN_0746): glutamate and aspartate transporter subunit; ATP-binding component of ABC superfamily [K10004; EC 7.4.2.1]
aapJ (ECUMN_3743): amino-acid transporter subunit; periplasmic-binding component of ABC superfamily [K09969]
aapQ (ECUMN_3744): amino-acid transporter subunit; membrane component of ABC superfamily [K09970]
aapM (ECUMN_3745): amino-acid transporter subunit; membrane component of ABC superfamily [K09971]
aapP (ECUMN_3746): amino-acid transporter subunit; ATP-binding component of ABC superfamily [K09972; EC 7.4.2.1]
fliY (ECUMN_2212): cystine transporter subunit; periplasmic-binding component of ABC superfamily [K02424]
yecS (ECUMN_2210): putative transporter subunit: permease component of ABC superfamily transporter [K10009]
yecC (ECUMN_2209): putative transporter subunit: ATP-binding component of ABC superfamily transporter [K10010; EC 7.4.2.1]
livK (ECUMN_3920): leucine transporter subunit; periplasmic-binding component of ABC superfamily [K01999]
livJ (ECUMN_3922): leucine/isoleucine/valine transporter subunit; periplasmic-binding component of ABC superfamily [K01999]
livH (ECUMN_3919): leucine/isoleucine/valine transporter subunit; membrane component of ABC superfamily [K01997]
livM (ECUMN_3918): leucine/isoleucine/valine transporter subunit; membrane component of ABC superfamily [K01998]
livG (ECUMN_3917): leucine/isoleucine/valine transporter subunit; ATP-binding component of ABC superfamily [K01995]
livF (ECUMN_3916): leucine/isoleucine/valine transporter subunit; ATP-binding component of ABC superfamily [K01996]
metQ (ECUMN_0195): DL-methionine transporter subunit; periplasmic-binding component of ABC superfamily [K02073]
nlpA (ECUMN_4179): cytoplasmic membrane lipoprotein-28 [K02073]
metI (ECUMN_0196): DL-methionine transporter subunit; membrane component protein of ABC superfamily [K02072]
metN (ECUMN_0197): DL-methionine transporter subunit; ATP-binding component of ABC superfamily [K02071]
oppA (ECUMN_1540): oligopeptide transporter subunit; periplasmic-binding component of ABC superfamily [K15580]
mppA (ECUMN_1625): murein tripeptide (L-ala-gamma-D-glutamyl-meso-DAP) transporter subunit; periplasmic-binding component of ABC superfamily [K15580]
oppB (ECUMN_1541): oligopeptide transporter subunit; membrane component of ABC superfamily [K15581]
oppC (ECUMN_1542): oligopeptide transporter subunit; membrane component of ABC superfamily [K15582]
oppD (ECUMN_1543): oligopeptide transporter subunit; ATP-binding component of ABC superfamily [K15583]
oppF (ECUMN_1544): oligopeptide transporter subunit; ATP-binding component of ABC superfamily [K10823]
dppA (ECUMN_4055): dipeptide transporter; periplasmic-binding component of ABC superfamily [K12368]
dppB (ECUMN_4053): dipeptide transporter; membrane component of ABC superfamily [K12369]
dppC (ECUMN_4052): dipeptide transporter; membrane component of ABC superfamily [K12370]
dppD (ECUMN_4051): dipeptide transporter; ATP-binding component of ABC superfamily [K12371]
dppF (ECUMN_4050): dipeptide transporter; ATP-binding component of ABC superfamily [K12372]
sapA (ECUMN_1599): antimicrobial peptide transporter subunit; periplasmic-binding component of ABC superfamily transporter [K19226]
sapB (ECUMN_1598): antimicrobial peptide transporter subunit; permease component of ABC superfamily transporter [K19227]
sapC (ECUMN_1597): antimicrobial peptide transporter subunit; permease component of ABC superfamily transporter [K19228]
sapD (ECUMN_1596): antimicrobial peptide transporter subunit; ATP-binding component of ABC superfamily transporter [K19229]
sapF (ECUMN_1595): antimicrobial peptide transporter subunit; ATP-binding component of ABC superfamily transporter [K19230]
nikA (ECUMN_3957): nickel transporter subunit; periplasmic-binding component of ABC superfamily [K15584]
nikB (ECUMN_3958): nickel transporter subunit; membrane component of ABC superfamily [K15585]
nikC (ECUMN_3959): nickel transporter subunit; membrane component of ABC superfamily [K15586]
nikD (ECUMN_3960): nickel transporter subunit; ATP-binding component of ABC superfamily [K15587; EC 7.2.2.11]
nikE (ECUMN_3961): nickel transporter subunit; ATP-binding component of ABC superfamily [K10824; EC 7.2.2.11]
yliB (ECUMN_1018): putative peptide transporter subunit: periplasmic-binding component of ABC superfamily [K13889]
yliC (ECUMN_1019): putative peptide transporter permease subunit: membrane component of ABC superfamily [K13890]
yliD (ECUMN_1020): putative peptide transporter permease subunit: membrane component of ABC superfamily [K13891]
yliA (ECUMN_1017): putative peptide transport fused subunits of ABC superfamily: ATP-binding components [K13892]
yejA (ECUMN_2514): putative oligopeptide transporter subunit; periplasmic-binding component of ABC superfamily transporter [K13893]
yejB (ECUMN_2515): putative oligopeptide transporter subunit; permease component of ABC superfamily [K13894]
yejE (ECUMN_2516): putative oligopeptide transporter subunit; permease component of ABC superfamily transporter [K13895]
yejF (ECUMN_2517): putative fused oligopeptide transporter subunits of ABC superfamily: ATP-binding components [K13896]
fecB (ECUMN_4859): iron-dicitrate transporter subunit; periplasmic-binding component of ABC superfamily; KpLE2 phage-like element [K23181]
fecD (ECUMN_4857): iron-dicitrate transporter subunit; membrane component of ABC superfamily; KpLE2 phage-like element [K23182]
fecC (ECUMN_4858): iron-dicitrate transporter subunit; membrane component of ABC superfamily; KpLE2 phage-like element [K23183]
fecE (ECUMN_4855): iron-dicitrate transporter subunit; ATP-binding component of ABC superfamily; KpLE2 phage-like element [K23184; EC 7.2.2.18]
fepB (ECUMN_0686): iron-enterobactin transporter subunit; periplasmic-binding component of ABC superfamily [K23185]
fepD (ECUMN_0684): iron-enterobactin transporter subunit; membrane component of ABC superfamily [K23186]
fepG (ECUMN_0683): iron-enterobactin transporter subunit; membrane component of ABC superfamily [K23187]
fepC (ECUMN_0682): iron-enterobactin transporter subunit; ATP-binding component of ABC superfamily [K23188; EC 7.2.2.17, 7.2.2.-]
fhuD (ECUMN_0149): iron-hydroxamate transporter subunit; periplasmic-binding component of ABC superfamily [K23227]
fhuB (ECUMN_0150): fused iron-hydroxamate transporter subunits of ABC superfamily: membrane components [K23228]
fhuC (ECUMN_0148): iron-hydroxamate transporter subunit; ATP-binding component of ABC superfamily [K10829; EC 7.2.2.16]
btuF (ECUMN_0156): vitamin B12 transporter subunit: periplasmic-binding component of ABC superfamily [K06858]
btuC (ECUMN_2002): vitamin B12 transporter subunit: membrane component of ABC superfamily [K06073]
btuD (ECUMN_2000): vitamin B12 transporter subunit : ATP-binding component of ABC superfamily [K06074; EC 7.6.2.8]
znuA (ECUMN_2155): zinc transporter subunit: periplasmic-binding component of ABC superfamily [K09815]
znuB (ECUMN_2157): zinc transporter subunit: membrane component of ABC superfamily [K09816]
znuC (ECUMN_2156): zinc transporter subunit: ATP-binding component of ABC superfamily [K09817; EC 7.2.2.20]
sitA (ECUMN_1441): iron transport protein, periplasmic-binding protein [K11604]
sitC (ECUMN_1439): iron transport protein, inner membrane component [K11605]
sitD (ECUMN_1438): iron transport protein, inner membrane component [K11606]
sitB (ECUMN_1440): iron transport protein, ATP-binding component [K11607]
ECUMN_3275: putative ABC-type transport system [K16785]
ECUMN_3276: putative ATP-binding protein of ABC transport system [K16786; EC 7.-.-.-]
ECUMN_3277: putative ATP-binding protein of ABC transport system [K16787; EC 7.-.-.-]
lsrB (ECUMN_1784): AI2 transporter; periplasmic-binding component of ABC superfamily [K10555]
lsrC (ECUMN_1782): AI2 transporter; membrane component of ABC superfamily [K10556]
lsrD (ECUMN_1783): AI2 transporter; membrane component of ABC superfamily [K10557]
ego (ECUMN_1781): fused AI2 transporter subunits of ABC superfamily: ATP-binding components [K10558]
kpsE (ECUMN_3420): Capsule polysaccharide export inner-membrane protein [K10107]
kpsM (ECUMN_3434): Polysialic acid transport protein [K09688]
kpsT (ECUMN_3431): Polysialic acid transport ATP-binding protein [K09689; EC 7.6.2.12]
lolC (ECUMN_1294): outer membrane-specific lipoprotein transporter subunit; membrane component of ABC superfamily [K09808]
lolE (ECUMN_1296): outer membrane-specific lipoprotein transporter subunit; membrane component of ABC superfamily [K09808]
lolD (ECUMN_1295): outer membrane-specific lipoprotein transporter subunit; ATP-binding component of ABC superfamily [K09810; EC 7.6.2.-]
ccmD (ECUMN_2533): cytochrome c biogenesis protein [K02196]
ccmC (ECUMN_2534): heme exporter subunit; membrane component of ABC superfamily [K02195]
ccmB (ECUMN_2535): heme exporter subunit; membrane component of ABC superfamily [K02194]
ccmA (ECUMN_2536): heme exporter subunit; ATP-binding component of ABC superfamily [K02193; EC 7.6.2.5]
conserved hypothetical protein (ECUMN_3464): putative membrane protein [K07091]
yjgP (ECUMN_4793): conserved hypothetical protein; putative inner membrane protein [K07091]
yjgQ (ECUMN_4794): conserved hypothetical protein; putative inner membrane protein [K11720]
lptB (ECUMN_3681): putative lipopolysaccharide transport protein B: ATP-binding component of ABC superfamily [K06861; EC 7.5.2.5]
ftsX (ECUMN_3924): transporter subunit: membrane component of ABC superfamily [K09811]
ftsE (ECUMN_3925): transporter subunit: ATP-binding component of ABC superfamily [K09812]
irp (ECUMN_2271): permease and ATP-binding protein of yersiniabactin-iron ABC transporter YbtP [K14698; EC 7.-.-.-]
irp (ECUMN_2270): permease and ATP-binding protein of yersiniabactin-iron ABC transporter YbtQ [K14699; EC 7.-.-.-]
msbA (ECUMN_1107): fused lipid transporter subunits of ABC superfamily: membrane component; ATP-binding component [K11085; EC 7.5.2.6]
mdlA (ECUMN_0488): putative fused ATPase and permease component of metabolite transporter [K18889]
mdlB (ECUMN_0489): putative fused ATPase and permease component of metabolite ABC transporter [K18890]
siiBA (ECUMN_0528): type I secretion membrane protein, ATP binding protein, protein export [K12541]
cydC (ECUMN_1081): fused cysteine transporter subunits of ABC superfamily: membrane component; ATP-binding component [K16012]
cydD (ECUMN_1082): fused cysteine transporter subunits of ABC superfamily: membrane component; ATP-binding component [K16013]
macB (ECUMN_1074): fused macrolide transporter subunits of ABC superfamily: ATP-binding component; membrane component [K05685; EC 7.6.2.-]
yojI (ECUMN_2547): fused multidrug transport subunits of ABC superfamily transporter: permease component/ATP-binding component [K06159]
yddA (ECUMN_1750): putative multidrug transporter fused subunits of ABC superfamily transporter: permease component; ATP-binding component [K02471]
